A KEGG organism pathway
Organism: Rickettsia conorii subsp. heilongjiangensis (Prokaryotes > Bacteria > Alphaproteobacteria > Rickettsia)
Genes are placed on KEGG's reference pathway by orthology. The organism may not use every step.
Only part of this genome's gene assignments is listed here.

[Reaction sequence 1 (genes listed for only part of it)]
1. Acetyl-CoA + Oxaloacetate <=> Citrate. Citrate + CoA <=> Acetyl-CoA + H2O + Oxaloacetate (R00351, EC 2.3.3.1). Catalysed by citrate synthase: gltA (Rh054_07100).
2. Citrate <=> cis-Aconitate. Citrate <=> cis-Aconitate + H2O (R01325, EC 4.2.1.3). Catalysed by aconitate hydratase: Rh054_06715.
3. cis-Aconitate <=> Isocitrate. Isocitrate <=> cis-Aconitate + H2O (R01900, EC 4.2.1.3). Catalysed by aconitate hydratase: Rh054_06715.
4. Isocitrate => Glyoxylate. Reaction R00479.
5. Acetyl-CoA + Glyoxylate => (S)-Malate. Reaction R00472 or R00473 then R10612.
6. (S)-Malate <=> Oxaloacetate. (S)-Malate + NAD+ <=> Oxaloacetate + NADH + H+ (R00342, EC 1.1.1.37). Catalysed by malate dehydrogenase: Rh054_02960.

[Further reactions]
* Acetyl-CoA => Acetoacetyl-CoA. 2 Acetyl-CoA <=> CoA + Acetoacetyl-CoA (R00238, EC 2.3.1.9). Catalysed by acetyl-CoA C-acetyltransferase: Rh054_06225.
* Propanoyl-CoA => (S)-Methylmalonyl-CoA. ATP + Propanoyl-CoA + HCO3- <=> ADP + Orthophosphate + (S)-Methylmalonyl-CoA (R01859, EC 6.4.1.3). Catalysed by propionyl-CoA carboxylase alpha subunit: Rh054_05260; propionyl-CoA carboxylase beta subunit: Rh054_05265.
* Glycine => L-Serine. 5,10-Methylenetetrahydrofolate + Glycine + H2O <=> Tetrahydrofolate + L-Serine (R00945, EC 2.1.2.1). Catalysed by glycine hydroxymethyltransferase: glyA (Rh054_06295).
* Glycine => Ammonia. Glycine + Tetrahydrofolate + NAD+ <=> 5,10-Methylenetetrahydrofolate + Ammonia + CO2 + NADH + H+ (R01221, EC 1.4.1.27). Catalysed by dihydrolipoyl dehydrogenase: Rh054_04095, Rh054_06745.
* L-Glutamate => L-Glutamine. ATP + L-Glutamate + Ammonia <=> ADP + Orthophosphate + L-Glutamine (R00253, EC 6.3.1.2). Catalysed by glutamine synthetase: Rh054_03760.

Name of this pathway: Glyoxylate and dicarboxylate metabolism - Rickettsia conorii subsp. heilongjiangensis
KEGG pathway rhe00630
Class: Metabolism > Carbohydrate metabolism
